AGORA2 Escherichia coli KTE27: Fatty acid synthesis
Organism: Escherichia coli KTE27
133 reactions and 15 genes.

1. 10-methyl-trans-undec-2-enoyl-ACPNAD+ oxidoreductase (A-specific) (EAR10M11x), EC 1.3.1.9
   10-methyl-trans-undec-2-enoyl-ACP + H+ + NADH -> 10-methyl-undecanoyl-ACP + NAD+  (cytosol)
   Genes: WEM_RS13640

2. 10-methyl-undecanoyl-ACPmalonyl-[acyl-carrier-protein] C-acyltransferase (decarboxylating) (3OAS10M11), EC 2.3.1.41
   10-methyl-undecanoyl-ACP + H+ + Malonyl-[acyl-carrier protein] -> 12-methyl-3-oxo-tridecanoyl-ACP + acyl carrier protein + CO2  (cytosol)
   Genes: WEM_RS18455 and WEM_RS18435

3. 12-methyl-3-oxo-tridecanoyl-ACPNADP+ oxidoreductase (3OAR12M13), EC 1.1.1.100
   12-methyl-3-oxo-tridecanoyl-ACP + H+ + NADPH <-> 12-methyl-3-hydroxy-tridecanoyl-ACP + NADP+  (cytosol)
   Genes: WEM_RS18445 or WEM_RS15730

4. Fatty-acyl-ACP synthase (n-C14:0ACP), reversed (FAS140ACPrev)
   acyl carrier protein + CO2 + H2O + Myristoyl-ACP (n-C14:0ACP) + 2 NADP+ -> Dodecanoyl-ACP (n-C12:0ACP) + 3 H+ + Malonyl-[acyl-carrier protein] + 2 NADPH  (cytosol)

5. 3-oxoacyl-[acyl-carrier-protein] synthase (n-C14:0) (3OAS140), EC 2.3.1.41
   Dodecanoyl-ACP (n-C12:0ACP) + H+ + Malonyl-[acyl-carrier protein] -> 3-Oxotetradecanoyl-[acyl-carrier protein] + acyl carrier protein + CO2  (cytosol)
   Genes: (WEM_RS18435 and WEM_RS18455) or WEM_RS08835

6. 3-oxoacyl-[acyl-carrier-protein] reductase (n-C14:0) (3OAR140), EC 1.1.1.100
   3-Oxotetradecanoyl-[acyl-carrier protein] + H+ + NADPH <-> (R)-3-Hydroxytetradecanoyl-[acyl-carrier protein] + NADP+  (cytosol)
   Genes: WEM_RS15730 or WEM_RS18445

7. 3-hydroxyacyl-[acyl-carrier-protein] dehydratase (n-C14:0) (3HAD140), EC 4.2.1.59
   (R)-3-Hydroxytetradecanoyl-[acyl-carrier protein] -> H2O + trans-Tetradec-2-enoyl-[acyl-carrier protein]  (cytosol)

8. enoyl-[acyl-carrier-protein] reductase (NADH) (n-C14:0) (EAR140x), EC 1.3.1.9
   H+ + NADH + trans-Tetradec-2-enoyl-[acyl-carrier protein] -> Myristoyl-ACP (n-C14:0ACP) + NAD+  (cytosol)
   Genes: WEM_RS13640

9. 3-oxoacyl-[acyl-carrier-protein] synthase (n-C16:0) (3OAS160), EC 2.3.1.41
   H+ + Malonyl-[acyl-carrier protein] + Myristoyl-ACP (n-C14:0ACP) -> 3-Oxohexadecanoyl-[acyl-carrier protein] + acyl carrier protein + CO2  (cytosol)
   Genes: (WEM_RS18435 and WEM_RS18455) or WEM_RS08835

10. 3-oxoacyl-[acyl-carrier-protein] reductase (n-C16:0) (3OAR160), EC 1.1.1.100
   3-Oxohexadecanoyl-[acyl-carrier protein] + H+ + NADPH <-> R-3-hydroxypalmitoyl-[acyl-carrier protein] + NADP+  (cytosol)
   Genes: WEM_RS18445 or WEM_RS15730

11. 3-hydroxyacyl-[acyl-carrier-protein] dehydratase (n-C16:0) (3HAD160), EC 4.2.1.59
   R-3-hydroxypalmitoyl-[acyl-carrier protein] -> H2O + trans-Hexadec-2-enoyl-[acyl-carrier protein]  (cytosol)

12. enoyl-[acyl-carrier-protein] reductase (NADH) (n-C16:0) (EAR160x), EC 1.3.1.9
   H+ + NADH + trans-Hexadec-2-enoyl-[acyl-carrier protein] -> NAD+ + Palmitoyl-ACP (n-C16:0ACP)  (cytosol)
   Genes: WEM_RS13640

13. 3-oxoacyl-[acyl-carrier-protein] synthase (n-C18:0) (3OAS180), EC 2.3.1.41
   H+ + Malonyl-[acyl-carrier protein] + Palmitoyl-ACP (n-C16:0ACP) -> 3-Oxooctadecanoyl-[acyl-carrier protein] + acyl carrier protein + CO2  (cytosol)
   Genes: WEM_RS18455 and WEM_RS18435

14. 3-oxoacyl-[acyl-carrier-protein] reductase (n-C18:0) (3OAR180), EC 1.1.1.100
   3-Oxooctadecanoyl-[acyl-carrier protein] + H+ + NADPH <-> (R)-3-Hydroxyoctadecanoyl-[acyl-carrier protein] + NADP+  (cytosol)
   Genes: WEM_RS15730 or WEM_RS18445

15. 3-hydroxyacyl-[acyl-carrier-protein] dehydratase (n-C18:0) (3HAD180), EC 4.2.1.59
   (R)-3-Hydroxyoctadecanoyl-[acyl-carrier protein] -> H2O + trans-octadec-2-enoyl-[acyl-carrier protein]  (cytosol)

16. enoyl-[acyl-carrier-protein] reductase (NADH) (n-C18:0) (EAR180x), EC 1.3.1.9
   H+ + NADH + trans-octadec-2-enoyl-[acyl-carrier protein] -> NAD+ + Octadecanoyl-ACP (n-C18:0ACP)  (cytosol)
   Genes: WEM_RS13640

17. 3-oxoacyl-[acyl-carrier-protein] synthase (n-C10:0) (3OAS100), EC 2.3.1.41
   H+ + Malonyl-[acyl-carrier protein] + Octanoyl-ACP (n-C8:0ACP) -> 3-Oxodecanoyl-[acyl-carrier protein] + acyl carrier protein + CO2  (cytosol)
   Genes: (WEM_RS18455 and WEM_RS18435) or WEM_RS08835

18. 3-oxoacyl-[acyl-carrier-protein] reductase (n-C10:0) (3OAR100), EC 1.1.1.100
   3-Oxodecanoyl-[acyl-carrier protein] + H+ + NADPH <-> (R)-3-Hydroxydecanoyl-[acyl-carrier protein] + NADP+  (cytosol)
   Genes: WEM_RS15730 or WEM_RS18445

19. 3-hydroxyacyl-[acyl-carrier-protein] dehydratase (n-C10:0) (3HAD100), EC 4.2.1.59
   (R)-3-Hydroxydecanoyl-[acyl-carrier protein] -> H2O + trans-Dec-2-enoyl-[acyl-carrier protein]  (cytosol)

20. enoyl-[acyl-carrier-protein] reductase (NADH) (n-C10:0) (EAR100x), EC 1.3.1.9
   H+ + NADH + trans-Dec-2-enoyl-[acyl-carrier protein] -> Decanoyl-ACP (n-C10:0ACP) + NAD+  (cytosol)
   Genes: WEM_RS13640

21. 3-oxoacyl-[acyl-carrier-protein] synthase (n-C12:0) (3OAS120), EC 2.3.1.41
   Decanoyl-ACP (n-C10:0ACP) + H+ + Malonyl-[acyl-carrier protein] -> 3-Oxododecanoyl-[acyl-carrier protein] + acyl carrier protein + CO2  (cytosol)
   Genes: (WEM_RS18435 and WEM_RS18455) or WEM_RS08835

22. 3-oxoacyl-[acyl-carrier-protein] reductase (n-C12:0) (3OAR120), EC 1.1.1.100
   3-Oxododecanoyl-[acyl-carrier protein] + H+ + NADPH <-> (R)-3-Hydroxydodecanoyl-[acyl-carrier protein] + NADP+  (cytosol)
   Genes: WEM_RS18445 or WEM_RS15730

23. 3-hydroxyacyl-[acyl-carrier-protein] dehydratase (n-C12:0) (3HAD120), EC 4.2.1.59
   (R)-3-Hydroxydodecanoyl-[acyl-carrier protein] -> H2O + trans-Dodec-2-enoyl-[acyl-carrier protein]  (cytosol)

24. enoyl-[acyl-carrier-protein] reductase (NADH) (n-C12:0) (EAR120x), EC 1.3.1.9
   H+ + NADH + trans-Dodec-2-enoyl-[acyl-carrier protein] -> Dodecanoyl-ACP (n-C12:0ACP) + NAD+  (cytosol)
   Genes: WEM_RS13640

25. 10-methyl-dodecanoyl-ACPmalonyl-[acyl-carrier-protein] C-acyltransferase (decarboxylating) (3OAS10M12), EC 2.3.1.41
   10-methyl-dodecanoyl-ACP + H+ + Malonyl-[acyl-carrier protein] -> 12-methyl-3-oxo-tetra-decanoyl-ACP + acyl carrier protein + CO2  (cytosol)
   Genes: WEM_RS18435 and WEM_RS18455

26. 12-methyl-3-oxo-tetra-decanoyl-ACPNADP+ oxidoreductase (3OAR12M14), EC 1.1.1.100
   12-methyl-3-oxo-tetra-decanoyl-ACP + H+ + NADPH <-> 12-methyl-3-hydroxy-tetra-decanoyl-ACP + NADP+  (cytosol)
   Genes: WEM_RS15730 or WEM_RS18445

27. 12-methyl-3-hydroxy-tetra-decanoyl-ACP hydro-lyase (3HAD12M14), EC 4.2.1.59
   12-methyl-3-hydroxy-tetra-decanoyl-ACP -> 12-methyl-trans-tetra-dec-2-enoyl-ACP + H2O  (cytosol)

28. 12-methyl-trans-tetra-dec-2-enoyl-ACPNAD+ oxidoreductase (A-specific) (EAR12M14x), EC 1.3.1.9
   12-methyl-trans-tetra-dec-2-enoyl-ACP + H+ + NADH -> 12-methyl-tetra-decanoyl-ACP + NAD+  (cytosol)
   Genes: WEM_RS13640

29. 12-methyl-tetra-decanoyl-ACPmalonyl-[acyl-carrier-protein] C-acyltransferase (decarboxylating) (3OAS12M14), EC 2.3.1.41
   12-methyl-tetra-decanoyl-ACP + H+ + Malonyl-[acyl-carrier protein] -> 14-methyl-3-oxo-hexa-decanoyl-ACP + acyl carrier protein + CO2  (cytosol)
   Genes: WEM_RS18455 and WEM_RS18435

30. 14-methyl-3-oxo-hexa-decanoyl-ACPNADP+ oxidoreductase (3OAR14M16), EC 1.1.1.100
   14-methyl-3-oxo-hexa-decanoyl-ACP + H+ + NADPH <-> 14-methyl-3-hydroxy-hexa-decanoyl-ACP + NADP+  (cytosol)
   Genes: WEM_RS18445 or WEM_RS15730

31. 14-methyl-3-hydroxy-hexa-decanoyl-ACP hydro-lyase (3HAD14M16), EC 4.2.1.59
   14-methyl-3-hydroxy-hexa-decanoyl-ACP -> 14-methyl-trans-hexa-dec-2-enoyl-ACP + H2O  (cytosol)

32. 14-methyl-trans-hexa-dec-2-enoyl-ACPNAD+ oxidoreductase (A-specific) (EAR14M16x), EC 1.3.1.9
   14-methyl-trans-hexa-dec-2-enoyl-ACP + H+ + NADH -> 14-methyl-hexa-decanoyl-ACP + NAD+  (cytosol)
   Genes: WEM_RS13640

33. 11-methyl-dodecanoyl-ACPmalonyl-[acyl-carrier-protein] C-acyltransferase (decarboxylating) (3OAS11M12), EC 2.3.1.41
   11-methyl-dodecanoyl-ACP + H+ + Malonyl-[acyl-carrier protein] -> 13-methyl-3-oxo-tetra-decanoyl-ACP + acyl carrier protein + CO2  (cytosol)
   Genes: WEM_RS18435 and WEM_RS18455

34. 13-methyl-3-oxo-tetra-decanoyl-ACPNADP+ oxidoreductase (3OAR13M14), EC 1.1.1.100
   13-methyl-3-oxo-tetra-decanoyl-ACP + H+ + NADPH <-> 13-methyl-3-hydroxy-tetra-decanoyl-ACP + NADP+  (cytosol)
   Genes: WEM_RS18445 or WEM_RS15730

35. 13-methyl-3-hydroxy-tetra-decanoyl-ACP hydro-lyase (3HAD13M14), EC 4.2.1.59
   13-methyl-3-hydroxy-tetra-decanoyl-ACP -> 13-methyl-trans-tetra-dec-2-enoyl-ACP + H2O  (cytosol)

36. 13-methyl-trans-tetra-dec-2-enoyl-ACPNAD+ oxidoreductase (A-specific) (EAR13M14x), EC 1.3.1.9
   13-methyl-trans-tetra-dec-2-enoyl-ACP + H+ + NADH -> 13-methyl-tetra-decanoyl-ACP + NAD+  (cytosol)
   Genes: WEM_RS13640

37. 13-methyl-tetra-decanoyl-ACPmalonyl-[acyl-carrier-protein] C-acyltransferase (decarboxylating) (3OAS13M14), EC 2.3.1.41
   13-methyl-tetra-decanoyl-ACP + H+ + Malonyl-[acyl-carrier protein] -> 15-methyl-3-oxo-hexa-decanoyl-ACP + acyl carrier protein + CO2  (cytosol)
   Genes: WEM_RS18435 and WEM_RS18455

38. 15-methyl-3-oxo-hexa-decanoyl-ACPNADP+ oxidoreductase (3OAR15M16), EC 1.1.1.100
   15-methyl-3-oxo-hexa-decanoyl-ACP + H+ + NADPH <-> 15-methyl-3-hydroxy-hexa-decanoyl-ACP + NADP+  (cytosol)
   Genes: WEM_RS18445 or WEM_RS15730

39. 15-methyl-3-hydroxy-hexa-decanoyl-ACP hydro-lyase (3HAD15M16), EC 4.2.1.59
   15-methyl-3-hydroxy-hexa-decanoyl-ACP -> 15-methyl-trans-hexa-dec-2-enoyl-ACP + H2O  (cytosol)

40. 15-methyl-trans-hexa-dec-2-enoyl-ACPNAD+ oxidoreductase (A-specific) (EAR15M16x), EC 1.3.1.9
   15-methyl-trans-hexa-dec-2-enoyl-ACP + H+ + NADH -> 15-methyl-hexa-decanoyl-ACP + NAD+  (cytosol)
   Genes: WEM_RS13640

41. 12-methyl-tridecanoyl-ACPmalonyl-[acyl-carrier-protein] C-acyltransferase (decarboxylating) (3OAS12M13), EC 2.3.1.41
   12-methyl-tridecanoyl-ACP + H+ + Malonyl-[acyl-carrier protein] -> 14-methyl-3-oxo-pentadecanoyl-ACP + acyl carrier protein + CO2  (cytosol)
   Genes: WEM_RS18435 and WEM_RS18455

42. 14-methyl-3-oxo-pentadecanoyl-ACPNADP+ oxidoreductase (3OAR14M15), EC 1.1.1.100
   14-methyl-3-oxo-pentadecanoyl-ACP + H+ + NADPH <-> 14-methyl-3-hydroxy-pentadecanoyl-ACP + NADP+  (cytosol)
   Genes: WEM_RS18445 or WEM_RS15730

43. 2-methylpropionyl-ACPmalonyl-[acyl-carrier-protein] C-acyltransferase (decarboxylating) (3OAS2M3), EC 2.3.1.41
   2-methylpropionyl-ACP,isobutyryl-ACP + H+ + Malonyl-[acyl-carrier protein] -> 4-methyl-3-oxo-pentanoyl-ACP + acyl carrier protein + CO2  (cytosol)
   Genes: WEM_RS18455 and WEM_RS18435

44. 4-methyl-3-oxo-pentanoyl-ACPNADP+ oxidoreductase (3OAR4M5), EC 1.1.1.100
   4-methyl-3-oxo-pentanoyl-ACP + H+ + NADPH <-> 4-methyl-3-hydroxy-pentanoyl-ACP + NADP+  (cytosol)
   Genes: WEM_RS18445 or WEM_RS15730

45. 3-methylbutanoyl-ACPmalonyl-[acyl-carrier-protein] C-acyltransferase (decarboxylating) (3OAS3M4), EC 2.3.1.41
   3-methylbutanoyl-ACP,isovaleryl-ACP + H+ + Malonyl-[acyl-carrier protein] -> 5-methyl-3-oxo-hexanoyl-ACP + acyl carrier protein + CO2  (cytosol)
   Genes: WEM_RS18435 and WEM_RS18455

46. 5-methyl-3-oxo-hexanoyl-ACPNADP+ oxidoreductase (3OAR5M6), EC 1.1.1.100
   5-methyl-3-oxo-hexanoyl-ACP + H+ + NADPH <-> 5-methyl-3-hydroxy-hexanoyl-ACP + NADP+  (cytosol)
   Genes: WEM_RS18445 or WEM_RS15730

47. 5-methyl-3-hydroxy-hexanoyl-ACP hydro-lyase (3HAD5M6), EC 4.2.1.59
   5-methyl-3-hydroxy-hexanoyl-ACP -> 5-methyl-trans-hex-2-enoyl-ACP + H2O  (cytosol)

48. 5-methyl-trans-hex-2-enoyl-ACPNAD+ oxidoreductase (A-specific) (EAR5M6x), EC 1.3.1.9
   5-methyl-trans-hex-2-enoyl-ACP + H+ + NADH -> 5-methyl-hexanoyl-ACP + NAD+  (cytosol)
   Genes: WEM_RS13640

49. 5-methyl-hexanoyl-ACPmalonyl-[acyl-carrier-protein] C-acyltransferase (decarboxylating) (3OAS5M6), EC 2.3.1.41
   5-methyl-hexanoyl-ACP + H+ + Malonyl-[acyl-carrier protein] -> 7-methyl-3-oxo-octanoyl-ACP + acyl carrier protein + CO2  (cytosol)
   Genes: WEM_RS18455 and WEM_RS18435

50. 7-methyl-3-oxo-octanoyl-ACPNADP+ oxidoreductase (3OAR7M8), EC 1.1.1.100
   7-methyl-3-oxo-octanoyl-ACP + H+ + NADPH <-> 7-methyl-3-hydroxy-octanoyl-ACP + NADP+  (cytosol)
   Genes: WEM_RS15730 or WEM_RS18445

51. 7-methyl-3-hydroxy-octanoyl-ACP hydro-lyase (3HAD7M8), EC 4.2.1.59
   7-methyl-3-hydroxy-octanoyl-ACP -> 7-methyl-trans-oct-2-enoyl-ACP + H2O  (cytosol)

52. 7-methyl-trans-oct-2-enoyl-ACPNAD+ oxidoreductase (A-specific) (EAR7M8x), EC 1.3.1.9
   7-methyl-trans-oct-2-enoyl-ACP + H+ + NADH -> 7-methyl-octanoyl-ACP + NAD+  (cytosol)
   Genes: WEM_RS13640

53. 7-methyl-octanoyl-ACPmalonyl-[acyl-carrier-protein] C-acyltransferase (decarboxylating) (3OAS7M8), EC 2.3.1.41
   7-methyl-octanoyl-ACP + H+ + Malonyl-[acyl-carrier protein] -> 9-methyl-3-oxo-decanoyl-ACP + acyl carrier protein + CO2  (cytosol)
   Genes: WEM_RS18435 and WEM_RS18455

54. 9-methyl-3-oxo-decanoyl-ACPNADP+ oxidoreductase (3OAR9M10), EC 1.1.1.100
   9-methyl-3-oxo-decanoyl-ACP + H+ + NADPH <-> 9-methyl-3-hydroxy-decanoyl-ACP + NADP+  (cytosol)
   Genes: WEM_RS18445 or WEM_RS15730

55. 9-methyl-3-hydroxy-decanoyl-ACP hydro-lyase (3HAD9M10), EC 4.2.1.59
   9-methyl-3-hydroxy-decanoyl-ACP -> 9-methyl-trans-dec-2-enoyl-ACP + H2O  (cytosol)

56. 9-methyl-trans-dec-2-enoyl-ACPNAD+ oxidoreductase (A-specific) (EAR9M10x), EC 1.3.1.9
   9-methyl-trans-dec-2-enoyl-ACP + H+ + NADH -> 9-methyl-decanoyl-ACP + NAD+  (cytosol)
   Genes: WEM_RS13640

57. 9-methyl-decanoyl-ACPmalonyl-[acyl-carrier-protein] C-acyltransferase (decarboxylating) (3OAS9M10), EC 2.3.1.41
   9-methyl-decanoyl-ACP + H+ + Malonyl-[acyl-carrier protein] -> 11-methyl-3-oxo-dodecanoyl-ACP + acyl carrier protein + CO2  (cytosol)
   Genes: WEM_RS18455 and WEM_RS18435

58. 11-methyl-3-oxo-dodecanoyl-ACPNADP+ oxidoreductase (3OAR11M12), EC 1.1.1.100
   11-methyl-3-oxo-dodecanoyl-ACP + H+ + NADPH <-> 11-methyl-3-hydroxy-dodecanoyl-ACP + NADP+  (cytosol)
   Genes: WEM_RS15730 or WEM_RS18445

59. 11-methyl-3-hydroxy-dodecanoyl-ACP hydro-lyase (3HAD11M12), EC 4.2.1.59
   11-methyl-3-hydroxy-dodecanoyl-ACP -> 11-methyl-trans-dodec-2-enoyl-ACP + H2O  (cytosol)

60. 11-methyl-trans-dodec-2-enoyl-ACPNAD+ oxidoreductase (A-specific) (EAR11M12x), EC 1.3.1.9
   11-methyl-trans-dodec-2-enoyl-ACP + H+ + NADH -> 11-methyl-dodecanoyl-ACP + NAD+  (cytosol)
   Genes: WEM_RS13640

61. 4-methyl-3-oxo-hexanoyl-ACPmalonyl-[acyl-carrier-protein] C-acyltransferase (decarboxylating) (3OAS4M3O6), EC 2.3.1.41
   2-methylbutanoyl-ACP,2-methylbutyryl-ACP + H+ + Malonyl-[acyl-carrier protein] -> 4-methyl-3-oxo-hexanoyl-ACP + acyl carrier protein + CO2  (cytosol)
   Genes: WEM_RS18435 and WEM_RS18455

62. 4-methyl-3-oxo-hexanoyl-ACPNADP+ oxidoreductase (3OAR4M6), EC 1.1.1.100
   4-methyl-3-oxo-hexanoyl-ACP + H+ + NADPH <-> 4-methyl-3-hydroxy-hexanoyl-ACP + NADP+  (cytosol)
   Genes: WEM_RS15730 or WEM_RS18445

63. 4-methyl-3-hydroxy-hexanoyl-ACP hydro-lyase (3HAD4M6), EC 4.2.1.59
   4-methyl-3-hydroxy-hexanoyl-ACP -> 4-methyl-trans-hex-2-enoyl-ACP + H2O  (cytosol)

64. 4-methyl-trans-hex-2-enoyl-ACPNAD+ oxidoreductase (A-specific) (EAR4M6x), EC 1.3.1.9
   4-methyl-trans-hex-2-enoyl-ACP + H+ + NADH -> 4-methyl-hexanoyl-ACP + NAD+  (cytosol)
   Genes: WEM_RS13640

65. 4-methyl-hexanoyl-ACPmalonyl-[acyl-carrier-protein] C-acyltransferase (decarboxylating) (3OAS4M6), EC 2.3.1.41
   4-methyl-hexanoyl-ACP + H+ + Malonyl-[acyl-carrier protein] -> 6-methyl-3-oxo-octanoyl-ACP + acyl carrier protein + CO2  (cytosol)
   Genes: WEM_RS18435 and WEM_RS18455

66. 6-methyl-3-oxo-octanoyl-ACPNADP+ oxidoreductase (3OAR6M8), EC 1.1.1.100
   6-methyl-3-oxo-octanoyl-ACP + H+ + NADPH <-> 6-methyl-3-hydroxy-octanoyl-ACP + NADP+  (cytosol)
   Genes: WEM_RS15730 or WEM_RS18445

67. 6-methyl-3-hydroxy-octanoyl-ACP hydro-lyase (3HAD6M8), EC 4.2.1.59
   6-methyl-3-hydroxy-octanoyl-ACP -> 6-methyl-trans-oct-2-enoyl-ACP + H2O  (cytosol)

68. 6-methyl-trans-oct-2-enoyl-ACPNAD+ oxidoreductase (A-specific) (EAR6M8x), EC 1.3.1.9
   6-methyl-trans-oct-2-enoyl-ACP + H+ + NADH -> 6-methyl-octanoyl-ACP + NAD+  (cytosol)
   Genes: WEM_RS13640

69. 6-methyl-octanoyl-ACPmalonyl-[acyl-carrier-protein] C-acyltransferase (decarboxylating) (3OAS6M8), EC 2.3.1.41
   6-methyl-octanoyl-ACP + H+ + Malonyl-[acyl-carrier protein] -> 8-methyl-3-oxo-decanoyl-ACP + acyl carrier protein + CO2  (cytosol)
   Genes: WEM_RS18435 and WEM_RS18455

70. 8-methyl-3-oxo-decanoyl-ACPNADP+ oxidoreductase (3OAR8M10), EC 1.1.1.100
   8-methyl-3-oxo-decanoyl-ACP + H+ + NADPH <-> 8-methyl-3-hydroxy-decanoyl-ACP + NADP+  (cytosol)
   Genes: WEM_RS18445 or WEM_RS15730

71. 8-methyl-3-hydroxy-decanoyl-ACP hydro-lyase (3HAD8M10), EC 4.2.1.59
   8-methyl-3-hydroxy-decanoyl-ACP -> 8-methyl-trans-dec-2-enoyl-ACP + H2O  (cytosol)

72. 8-methyl-trans-dec-2-enoyl-ACPNAD+ oxidoreductase (A-specific) (EAR8M10x), EC 1.3.1.9
   8-methyl-trans-dec-2-enoyl-ACP + H+ + NADH -> 8-methyl-decanoyl-ACP + NAD+  (cytosol)
   Genes: WEM_RS13640

73. 8-methyl-decanoyl-ACPmalonyl-[acyl-carrier-protein] C-acyltransferase (decarboxylating) (3OAS8M10), EC 2.3.1.41
   8-methyl-decanoyl-ACP + H+ + Malonyl-[acyl-carrier protein] -> 10-methyl-3-oxo-dodecanoyl-ACP + acyl carrier protein + CO2  (cytosol)
   Genes: WEM_RS18435 and WEM_RS18455

74. 10-methyl-3-oxo-dodecanoyl-ACPNADP+ oxidoreductase (3OAR10M12), EC 1.1.1.100
   10-methyl-3-oxo-dodecanoyl-ACP + H+ + NADPH <-> 10-methyl-3-hydroxy-dodecanoyl-ACP + NADP+  (cytosol)
   Genes: WEM_RS15730 or WEM_RS18445

75. 10-methyl-3-hydroxy-dodecanoyl-ACP hydro-lyase (3HAD10M12), EC 4.2.1.59
   10-methyl-3-hydroxy-dodecanoyl-ACP -> 10-methyl-trans-dodec-2-enoyl-ACP + H2O  (cytosol)

76. 10-methyl-trans-dodec-2-enoyl-ACPNAD+ oxidoreductase (A-specific) (EAR10M12x), EC 1.3.1.9
   10-methyl-trans-dodec-2-enoyl-ACP + H+ + NADH -> 10-methyl-dodecanoyl-ACP + NAD+  (cytosol)
   Genes: WEM_RS13640

77. 4-methyl-pentanoyl-ACPmalonyl-[acyl-carrier-protein] C-acyltransferase (decarboxylating) (3OAS4M5), EC 2.3.1.41
   4-methyl-pentanoyl-ACP + H+ + Malonyl-[acyl-carrier protein] -> 6-methyl-3-oxo-heptanoyl-ACP + acyl carrier protein + CO2  (cytosol)
   Genes: WEM_RS18435 and WEM_RS18455

78. 6-methyl-3-oxo-heptanoyl-ACPNADP+ oxidoreductase (3OAR6M7), EC 1.1.1.100
   6-methyl-3-oxo-heptanoyl-ACP + H+ + NADPH <-> 6-methyl-3-hydroxy-heptanoyl-ACP + NADP+  (cytosol)
   Genes: WEM_RS15730 or WEM_RS18445

79. 3-oxoacyl-[acyl-carrier-protein] synthase (n-C6:0) (3OAS60), EC 2.3.1.41
   Butyryl-ACP (n-C4:0ACP) + H+ + Malonyl-[acyl-carrier protein] -> 3-Oxohexanoyl-[acyl-carrier protein] + acyl carrier protein + CO2  (cytosol)
   Genes: (WEM_RS18455 and WEM_RS18435) or WEM_RS08835

80. 3-oxoacyl-[acyl-carrier-protein] reductase (n-C6:0) (3OAR60), EC 1.1.1.100
   3-Oxohexanoyl-[acyl-carrier protein] + H+ + NADPH <-> (R)-3-Hydroxyhexanoyl-[acyl-carrier protein] + NADP+  (cytosol)
   Genes: WEM_RS18445 or WEM_RS15730

81. 3-hydroxyacyl-[acyl-carrier-protein] dehydratase (n-C6:0) (3HAD60), EC 4.2.1.59
   (R)-3-Hydroxyhexanoyl-[acyl-carrier protein] -> H2O + trans-Hex-2-enoyl-[acyl-carrier protein]  (cytosol)

82. enoyl-[acyl-carrier-protein] reductase (NADH) (n-C6:0) (EAR60x), EC 1.3.1.9
   H+ + NADH + trans-Hex-2-enoyl-[acyl-carrier protein] -> Hexanoyl-ACP (n-C6:0ACP) + NAD+  (cytosol)
   Genes: WEM_RS13640

83. 3-oxoacyl-[acyl-carrier-protein] synthase (n-C8:0) (3OAS80), EC 2.3.1.41
   H+ + Hexanoyl-ACP (n-C6:0ACP) + Malonyl-[acyl-carrier protein] -> 3-Oxooctanoyl-[acyl-carrier protein] + acyl carrier protein + CO2  (cytosol)
   Genes: (WEM_RS18435 and WEM_RS18455) or WEM_RS08835

84. 3-oxoacyl-[acyl-carrier-protein] reductase (n-C8:0) (3OAR80), EC 1.1.1.100
   3-Oxooctanoyl-[acyl-carrier protein] + H+ + NADPH <-> (R)-3-Hydroxyoctanoyl-[acyl-carrier protein] + NADP+  (cytosol)
   Genes: WEM_RS18445 or WEM_RS15730

85. 3-hydroxyacyl-[acyl-carrier-protein] dehydratase (n-C8:0) (3HAD80), EC 4.2.1.59
   (R)-3-Hydroxyoctanoyl-[acyl-carrier protein] -> H2O + trans-Oct-2-enoyl-[acyl-carrier protein]  (cytosol)

86. enoyl-[acyl-carrier-protein] reductase (NADH) (n-C8:0) (EAR80x), EC 1.3.1.9
   H+ + NADH + trans-Oct-2-enoyl-[acyl-carrier protein] -> NAD+ + Octanoyl-ACP (n-C8:0ACP)  (cytosol)
   Genes: WEM_RS13640

87. 6-methyl-heptanoyl-ACPmalonyl-[acyl-carrier-protein] C-acyltransferase (decarboxylating) (3OAS6M7), EC 2.3.1.41
   6-methyl-heptanoyl-ACP + H+ + Malonyl-[acyl-carrier protein] -> 8-methyl-3-oxo-nonanoyl-ACP + acyl carrier protein + CO2  (cytosol)
   Genes: WEM_RS18435 and WEM_RS18455

88. 8-methyl-3-oxo-nonanoyl-ACPNADP+ oxidoreductase (3OAR8M9), EC 1.1.1.100
   8-methyl-3-oxo-nonanoyl-ACP + H+ + NADPH <-> 8-methyl-3-hydroxy-nonanoyl-ACP + NADP+  (cytosol)
   Genes: WEM_RS18445 or WEM_RS15730

89. 8-methyl-nonanoyl-ACPmalonyl-[acyl-carrier-protein] C-acyltransferase (decarboxylating) (3OAS8M9), EC 2.3.1.41
   8-methyl-nonanoyl-ACP + H+ + Malonyl-[acyl-carrier protein] -> 10-methyl-3-oxo-undecanoyl-ACP + acyl carrier protein + CO2  (cytosol)
   Genes: WEM_RS18455 and WEM_RS18435

90. 10-methyl-3-oxo-undecanoyl-ACPNADP+ oxidoreductase (3OAR10M11), EC 1.1.1.100
   10-methyl-3-oxo-undecanoyl-ACP + H+ + NADPH <-> 10-methyl-3-hydroxy-undecanoyl-ACP + NADP+  (cytosol)
   Genes: WEM_RS18445 or WEM_RS15730

91. beta-ketoacyl-ACP synthase (KAS14), EC 2.3.1.41
   Acetyl-ACP + H+ + Malonyl-[acyl-carrier protein] -> acyl carrier protein + Acetoacetyl-ACP + CO2  (cytosol)
   Genes: (WEM_RS18455 and WEM_RS18435) or WEM_RS08835

92. 3-oxoacyl-[acyl-carrier-protein] reductase (n-C4:0) (3OAR40), EC 1.1.1.100
   Acetoacetyl-ACP + H+ + NADPH <-> (3R)-3-Hydroxyacyl-[acyl-carrier protein] + NADP+  (cytosol)
   Genes: WEM_RS18445 or WEM_RS15730

93. 3-hydroxyacyl-[acyl-carrier-protein] dehydratase (n-C4:0) (3HAD40), EC 4.2.1.59
   (3R)-3-Hydroxyacyl-[acyl-carrier protein] -> But-2-enoyl-[acyl-carrier protein] + H2O  (cytosol)

94. enoyl-[acyl-carrier-protein] reductase (NADH) (n-C4:0) (EAR40x), EC 1.3.1.9
   But-2-enoyl-[acyl-carrier protein] + H+ + NADH -> Butyryl-ACP (n-C4:0ACP) + NAD+  (cytosol)
   Genes: WEM_RS13640

95. 12-methyl-trans-tridec-2-enoyl-ACPNAD+ oxidoreductase (A-specific) (EAR12M13x), EC 1.3.1.9
   12-methyl-trans-tridec-2-enoyl-ACP + H+ + NADH -> 12-methyl-tridecanoyl-ACP + NAD+  (cytosol)
   Genes: WEM_RS13640

96. 14-methyl-trans-pentadec-2-enoyl-ACPNAD+ oxidoreductase (A-specific) (EAR14M15x), EC 1.3.1.9
   14-methyl-trans-pentadec-2-enoyl-ACP + H+ + NADH -> 14-methyl-pentadecanoyl-ACP + NAD+  (cytosol)
   Genes: WEM_RS13640

97. 4-methyl-trans-pent-2-enoyl-ACPNAD+ oxidoreductase (A-specific) (EAR4M5x), EC 1.3.1.9
   4-methyl-trans-pent-2-enoyl-ACP + H+ + NADH -> 4-methyl-pentanoyl-ACP + NAD+  (cytosol)
   Genes: WEM_RS13640

98. 6-methyl-trans-hept-2-enoyl-ACPNAD+ oxidoreductase (A-specific) (EAR6M7x), EC 1.3.1.9
   6-methyl-trans-hept-2-enoyl-ACP + H+ + NADH -> 6-methyl-heptanoyl-ACP + NAD+  (cytosol)
   Genes: WEM_RS13640

99. 8-methyl-trans-non-2-enoyl-ACPNAD+ oxidoreductase (A-specific) (EAR8M9x), EC 1.3.1.9
   8-methyl-trans-non-2-enoyl-ACP + H+ + NADH -> 8-methyl-nonanoyl-ACP + NAD+  (cytosol)
   Genes: WEM_RS13640

100. 3-hydroxyacyl-CoA dehydratase (3-hydroxyisobutyryl-CoA) (ECOAH12), EC 4.2.1.17
   2-Methylprop-2-enoyl-CoA + H2O -> (S)-3-Hydroxyisobutyryl-CoA  (cytosol)
   Genes: WP_001059070.1 or WEM_RS08755 or WEM_RS00700

101. 3-hydroxyacyl-CoA ((R)-3-hydroxybutanoyl-CoA) (ECOAH1R), EC 4.2.1.55
   (R)-3-hydroxybutanoyl-CoA(4-) <-> crotonoyl-CoA(4-) + H2O  (cytosol)
   Genes: WEM_RS16970 or WEM_RS15740

102. 3-hydroxyacyl-CoA dehydratase (3-hydroxybutanoyl-CoA) (ECOAH1), EC 4.2.1.17
   (S)-3-hydroxybutanoyl-CoA(4-) <-> crotonoyl-CoA(4-) + H2O  (cytosol)
   Genes: WP_001059070.1 or WEM_RS08755 or WEM_RS00700

103. 2-Methylprop-2-enoyl-CoA (2-Methylbut-2-enoyl-CoA) (ECOAH9), EC 4.2.1.17
   2-methylcrotonoyl-CoA(4-) + H2O <-> (2S,3S)-3-hydroxy-2-methylbutanoyl-CoA(4-)  (cytosol)
   Genes: WP_001059070.1 or WEM_RS00700 or WEM_RS08755

104. 3-hydroxyacyl-CoA dehydrogenase (2-Methylacetoacetyl-CoA) (HACD9), EC 1.1.1.35
   (2S,3S)-3-hydroxy-2-methylbutanoyl-CoA(4-) + NAD+ <-> 2-methylacetoacetyl-CoA(4-) + H+ + NADH  (cytosol)
   Genes: ((WEM_RS00700 or WEM_RS08755) and unknown gene) or (WEM_RS08755 or WEM_RS00700)

105. Fatty-Acid- Coenzyme A Ligase (Tetradecanoate) (FACOAL140i), EC 6.2.1.3
   ATP + CoA + tetradecanoate (n-C14:0) -> AMP + Diphosphate + Tetradecanoyl-CoA (n-C14:0CoA)  (cytosol)
   Genes: WEM_RS11675 or WP_001295492.1

106. C160 Fatty Acid Activation (FACOAL160i), EC 6.2.1.3
   ATP + CoA + Hexadecanoate (n-C16:0) -> AMP + Palmitoyl-CoA (n-C16:0CoA) + Diphosphate  (cytosol)
   Genes: WEM_RS11675 or WP_001295492.1

107. Fatty-Acid- Coenzyme A Ligase (Hexadecenoate) (FACOAL161)
   ATP + CoA + Hexadecenoate (n-C16:1) <-> AMP + Hexadecenoyl-CoA (n-C16:1CoA) + Diphosphate  (cytosol)
   Genes: WEM_RS11675 or WP_001295492.1

108. C180 Fatty Acid Activation (FACOAL180i), EC 6.2.1.3
   ATP + CoA + octadecanoate (n-C18:0) -> AMP + Diphosphate + Stearoyl-CoA (n-C18:0CoA)  (cytosol)
   Genes: WP_001295492.1 or WEM_RS11675

109. C181 Fatty Acid Activation (FACOAL181i), EC 6.2.1.3
   ATP + CoA + octadecenoate (n-C18:1) -> AMP + Octadecenoyl-CoA (n-C18:1CoA) + Diphosphate  (cytosol)
   Genes: WEM_RS11675 or WP_001295492.1

110. fatty-acid--CoA ligase (ANTEISO15) (FACOALAI15), EC 6.2.1.3
   ATP + CoA + Fatty acid (Anteiso-C15:0) <-> fa4coa,Anteiso-C15:0 CoA Anteisopentadecanoyl-CoA + AMP + Diphosphate  (cytosol)
   Genes: WEM_RS11675 or WP_001295492.1

111. fatty-acid--CoA ligase (ANTEISO17) (FACOALAI17), EC 6.2.1.3
   ATP + CoA + Fatty acid (Anteiso-C17:0) <-> fa12coa,Anteiso-C17:0 CoA Anteisoheptadecanoyl-CoA + AMP + Diphosphate  (cytosol)
   Genes: WP_001295492.1 or WEM_RS11675

112. fatty-acid--CoA ligase (ISO14) (FACOALI14), EC 6.2.1.3
   ATP + CoA + Fatty acid (Iso-C14:0) <-> AMP + fa1coa,Iso-C14:0 CoA Isotetradecanoyl-CoA + Diphosphate  (cytosol)
   Genes: WEM_RS11675 or WP_001295492.1

113. fatty-acid--CoA ligase (ISO15) (FACOALI15), EC 6.2.1.3
   ATP + CoA + Fatty acid (Iso-C15:0) <-> AMP + fa3coa,Iso-C15:0 CoA Isopentadecanoyl-CoA + Diphosphate  (cytosol)
   Genes: WEM_RS11675 or WP_001295492.1

114. fatty-acid--CoA ligase (ISO16) (FACOALI16), EC 6.2.1.3
   ATP + CoA + Fatty acid (iso-C16:0) <-> AMP + fa6coa,Iso-C16:0 CoA Isohexadecanoyl-CoA + Diphosphate  (cytosol)
   Genes: WEM_RS11675 or WP_001295492.1

115. fatty-acid--CoA ligase (ISO17) (FACOALI17), EC 6.2.1.3
   ATP + CoA + Fatty acid (Iso-C17:0) <-> AMP + fa11coa, Iso-C17:0 CoA Isoheptadecanoyl-CoA + Diphosphate  (cytosol)
   Genes: WEM_RS11675 or WP_001295492.1

116. 3-hydroxyacyl-CoA dehydrogenase (acetoacetyl-CoA) (HACD1), EC 1.1.1.35
   Acetoacetyl-CoA + H+ + NADH <-> (S)-3-hydroxybutanoyl-CoA(4-) + NAD+  (cytosol)
   Genes: (unknown gene and (WEM_RS00700 or WEM_RS08755)) or (WEM_RS00700 or WEM_RS08755)

117. 3-hydroxyacyl-CoA dehydrogenase (3-oxohexanoyl-CoA) (HACD2), EC 1.1.1.35
   3-Oxohexanoyl-CoA + H+ + NADH <-> (S)-3-Hydroxyhexanoyl-CoA + NAD+  (cytosol)
   Genes: (unknown gene and (WEM_RS08755 or WEM_RS00700)) or (WEM_RS08755 or WEM_RS00700)

118. 3-hydroxyacyl-CoA dehydrogenase (3-oxooctanoyl-CoA) (HACD3), EC 1.1.1.35
   3-Oxooctanoyl-CoA + H+ + NADH <-> (S)-3-Hydroxyoctanoyl-CoA + NAD+  (cytosol)
   Genes: (unknown gene and (WEM_RS08755 or WEM_RS00700)) or (WEM_RS00700 or WEM_RS08755)

119. 3-hydroxyacyl-CoA dehydratase (3-hydroxyoctanoyl-CoA) (ECOAH3), EC 4.2.1.17
   (S)-3-Hydroxyoctanoyl-CoA <-> H2O + trans-Oct-2-enoyl-CoA  (cytosol)
   Genes: WP_001059070.1 or WEM_RS08755 or WEM_RS00700

120. 3-hydroxyacyl-CoA dehydrogenase (3-oxodecanoyl-CoA) (HACD4), EC 1.1.1.35
   3-Oxodecanoyl-CoA + H+ + NADH <-> (S)-3-Hydroxydecanoyl-CoA + NAD+  (cytosol)
   Genes: ((WEM_RS00700 or WEM_RS08755) and unknown gene) or (WEM_RS08755 or WEM_RS00700)

121. 3-hydroxyacyl-CoA dehydratase (3-hydroxydecanoyl-CoA) (ECOAH4), EC 4.2.1.17
   (S)-3-Hydroxydecanoyl-CoA <-> trans-Dec-2-enoyl-CoA + H2O  (cytosol)
   Genes: WEM_RS00700 or WEM_RS08755 or WP_001059070.1

122. 3-hydroxyacyl-CoA dehydrogenase (3-oxododecanoyl-CoA) (HACD5), EC 1.1.1.35
   3-Oxododecanoyl-CoA + H+ + NADH <-> (S)-3-Hydroxydodecanoyl-CoA + NAD+  (cytosol)
   Genes: (unknown gene and (WEM_RS08755 or WEM_RS00700)) or (WEM_RS00700 or WEM_RS08755)

123. 3-hydroxyacyl-CoA dehydratase (3-hydroxydodecanoyl-CoA) (ECOAH5), EC 4.2.1.17
   (S)-3-Hydroxydodecanoyl-CoA <-> trans-Dodec-2-enoyl-CoA + H2O  (cytosol)
   Genes: WEM_RS08755 or WEM_RS00700 or WP_001059070.1

124. 3-hydroxyacyl-CoA dehydrogenase (3-oxotetradecanoyl-CoA) (HACD6), EC 1.1.1.35
   3-Oxotetradecanoyl-CoA + H+ + NADH <-> (S)-3-Hydroxytetradecanoyl-CoA + NAD+  (cytosol)
   Genes: ((WEM_RS08755 or WEM_RS00700) and unknown gene) or (WEM_RS08755 or WEM_RS00700)

125. 3-hydroxyacyl-CoA dehydratase (3-hydroxytetradecanoyl-CoA) (ECOAH6), EC 4.2.1.17
   (S)-3-Hydroxytetradecanoyl-CoA <-> H2O + trans-Tetradec-2-enoyl-CoA  (cytosol)
   Genes: WP_001059070.1 or WEM_RS00700 or WEM_RS08755

126. 3-hydroxyacyl-CoA dehydrogenase (3-oxohexadecanoyl-CoA) (HACD7), EC 1.1.1.35
   3-oxopalmitoyl-CoA(4-) + H+ + NADH <-> (S)-3-Hydroxyhexadecanoyl-CoA + NAD+  (cytosol)
   Genes: ((WEM_RS00700 or WEM_RS08755) and unknown gene) or (WEM_RS08755 or WEM_RS00700)

127. 3-hydroxyacyl-CoA dehydratase (3-hydroxyhexadecanoyl-CoA) (ECOAH7), EC 4.2.1.17
   (S)-3-Hydroxyhexadecanoyl-CoA <-> H2O + trans-Hexadec-2-enoyl-CoA  (cytosol)
   Genes: WEM_RS00700 or WEM_RS08755 or WP_001059070.1

128. 3-hydroxyadipyl-CoA dehydrogenase (NADH) (HADPCOADH3), EC 1.1.1.35
   (3S)-3-Hydroxyadipyl-CoA + NAD+ -> H+ + NADH + 3-Oxoadipyl-CoA  (cytosol)
   Genes: (unknown gene and (WEM_RS08755 or WEM_RS00700)) or (WEM_RS00700 or WEM_RS08755)

129. Palmitoyl Coenzyme A Hydrolase (RE0578C)
   docosanoylcoa + H2O <-> CoA + Behenic acid + H+  (cytosol)
   Genes: WEM_RS09660 or WEM_RS21990

130. Palmitoyl Coenzyme A Hydrolase (RE0579C), EC 3.1.2.2
   H2O + tetracosanoyl-CoA (n-C24:0CoA) <-> CoA + H+ + lignocerate  (cytosol)
   Genes: WEM_RS09660 or WEM_RS21990

131. RE3237 (RE3237C)
   H2O + nervonyl coenzyme A <-> CoA + H+ + nervonate  (cytosol)
   Genes: WEM_RS21990 or WEM_RS09660

132. RE3238 (RE3238C)
   11-cis-eicosenoyl-CoA + H2O <-> Eicosenoic acid + CoA + H+  (cytosol)
   Genes: WEM_RS21990 or WEM_RS09660

133. RE3239 (RE3239C)
   cis-13-docosenoyl-CoA + H2O <-> CoA + docosenoic acid (C22:1) + H+  (cytosol)
   Genes: WEM_RS21990 or WEM_RS09660